Carbohydrate Metabolism in an organism or community that the file does not name
Subsystem of SRR9206247.asm1 (Gibbons-Lab/2021_microbiome_course_data), a genome-scale metabolic model of an organism or community that the file does not name. It holds 8 reactions and 4 genes.
The model file names no subsystems; reactions are grouped by the subsystem or pathway that their identifiers have in BiGG, VMH, KEGG or MetaCyc, so a group may be only a fragment of its pathway.

- H2O + Lactose-6-phosphate <=> D-Galactose 6-phosphate + Beta-D-Glucose in the cytosol. 6-phospho-beta-galactosidase, no gene assigned.
- ATP + Beta-D-Glucose => ADP + Beta D glucose 6 phosphate + H+ in the cytosol. ATP D-glucose 6-phosphotransferase, encoded by k141_32_16.
- D-Glucose <=> Beta-D-Glucose in the cytosol. Alpha-D-Glucose 1-epimerase, no gene assigned.
- Acetate + ATP => Acetyl adenylate + Diphosphate in the cytosol. Acetate CoA ligase AMP-forming, encoded by k141_117_193.
- Acetyl adenylate + CoA <=> Acetyl-CoA + AMP in the cytosol. Acetyl adenylate CoA ligase AMP-forming, encoded by k141_117_193.
- Alpha D-glucose <=> D-Glucose in the cytosol. Aldose 1-epimerase (EC 5.1.3.3), encoded by k141_47_73. MetaNetX MNXR137960.
- ATP + D-Glucose => ADP + D-Glucose 6-phosphate + H+ in the cytosol. Hexokinase (D-glucose:ATP), encoded by k141_32_16.
- ATP + D-Ribose => ADP + Alpha-D-Ribose 5-phosphate + H+ in the cytosol. Ribokinase reversible, encoded by k141_96_59.

Genes: k141_117_193, k141_32_16, k141_47_73, k141_96_59